# Cyanoamino acid metabolism - Streptomyces sp. CdTB01
KEGG pathway scx00460
Organism: Streptomyces sp. CdTB01 (Prokaryotes > Bacteria > Actinomycetota > Streptomyces)
The steps and any description are KEGG's general ones. This genome's genes are matched to them by orthology.
Class: Metabolism > Metabolism of other amino acids

Reactions
- 3-Cyano-L-alanine => gamma-Glutamyl-beta-cyanoalanine. 3-Cyano-L-alanine + L-Glutamate <=> gamma-Glutamyl-beta-cyanoalanine + H2O (R03970, EC 2.3.2.2). Catalysed by gamma-glutamyltranspeptidase / glutathione hydrolase: AS200_10970, AS200_11060.
- 3-Aminopropiononitrile => gamma-Glutamyl-beta-aminopropiononitrile. 3-Aminopropiononitrile + L-Glutamate <=> gamma-Glutamyl-beta-aminopropiononitrile + H2O (R03971, EC 2.3.2.2). Catalysed by gamma-glutamyltranspeptidase / glutathione hydrolase: AS200_10970, AS200_11060.
- Dhurrin => (S)-4-Hydroxymandelonitrile. Dhurrin + H2O <=> (S)-4-Hydroxymandelonitrile + beta-D-Glucose (R10035, EC 3.2.1.21). Catalysed by beta-glucosidase: AS200_13765, AS200_15765, AS200_27590, AS200_30630; beta-glucosidase: AS200_10210, AS200_28365, AS200_29875, AS200_34170.
- Glycine <=> L-Serine. 5,10-Methylenetetrahydrofolate + Glycine + H2O <=> Tetrahydrofolate + L-Serine (R00945, EC 2.1.2.1). Catalysed by glycine hydroxymethyltransferase: AS200_16125, AS200_16670, AS200_19560, AS200_38870.
- Prunasin => Mandelonitrile. Prunasin + H2O <=> Mandelonitrile + D-Glucose (R02558, EC 3.2.1.21). Catalysed by beta-glucosidase: AS200_13765, AS200_15765, AS200_27590, AS200_30630; beta-glucosidase: AS200_10210, AS200_28365, AS200_29875, AS200_34170.
- Amygdalin => Prunasin. Prunasin + D-Glucose <=> Amygdalin + H2O (R02985, EC 3.2.1.21). Catalysed by beta-glucosidase: AS200_13765, AS200_15765, AS200_27590, AS200_30630; beta-glucosidase: AS200_10210, AS200_28365, AS200_29875, AS200_34170.
- Lotaustralin => (2R)-2-Hydroxy-2-methylbutanenitrile. Lotaustralin + H2O <=> (2R)-2-Hydroxy-2-methylbutanenitrile + beta-D-Glucose (R10039, EC 3.2.1.21). Catalysed by beta-glucosidase: AS200_13765, AS200_15765, AS200_27590, AS200_30630; beta-glucosidase: AS200_10210, AS200_28365, AS200_29875, AS200_34170.
- Linamarin => Acetone cyanohydrin. Linamarin + H2O <=> Acetone cyanohydrin + beta-D-Glucose (R10040, EC 3.2.1.21). Catalysed by beta-glucosidase: AS200_13765, AS200_15765, AS200_27590, AS200_30630; beta-glucosidase: AS200_10210, AS200_28365, AS200_29875, AS200_34170.
